One subsystem of AGORA2 Pseudomonas stutzeri 28a24, a genome-scale metabolic model of Pseudomonas stutzeri 28a24, version 2.01: 9 reactions and 16 genes.
Reactions are grouped by the subsystem they have in other AGORA2 strains.

- L-alanine <-> D-alanine in the cytoplasm. Alanine Racemase (EC 5.1.1.1), encoded by Pseudomonas_stutzeri_28a24__.RAST.CDS.3627. Rhea 20252; KEGG R00401; MetaNetX MNXR95693.
- 2 D-alanine + ATP -> ADP + D-Alanyl-D-alanine + proton + hydrogenphosphate in the cytoplasm. D-alanine--D-alanine ligase (EC 6.3.2.4), no gene assigned. MetaNetX MNXR614.
- D-alanine + Flavin adenine dinucleotide oxidized + Water -> Flavin adenine dinucleotide reduced + Ammonium + Pyruvate in the cytoplasm. D-Amino acid dehydrogenase (EC 1.4.99.1), encoded by Pseudomonas_stutzeri_28a24__.RAST.CDS.438 or Pseudomonas_stutzeri_28a24__.RAST.CDS.1979. MetaNetX MNXR82105.
- 2-methyl-3-oxopropanoate + L-alanine <-> (S)-3-aminoisobutyric acid + Pyruvate in the cytoplasm. ala-L[c]:3-oxopropanoate aminotransferase (EC 2.6.1.18), encoded by Pseudomonas_stutzeri_28a24__.RAST.CDS.4273 or Pseudomonas_stutzeri_28a24__.RAST.CDS.4294. MetaNetX MNXR6030.
- L-aspartate + ATP + L-citrulline -> AMP + N(omega)-(L-Arginino)succinate + proton + Diphosphate in the cytoplasm. Argininosuccinate Synthase (EC 6.3.4.5), encoded by Pseudomonas_stutzeri_28a24__.RAST.CDS.1098. Rhea 10935; KEGG R01954; MetaNetX MNXR95949.
- N(omega)-(L-Arginino)succinate <-> L-arginine + Fumarate in the cytoplasm. Argininosuccinate Lyase (EC 4.3.2.1), encoded by Pseudomonas_stutzeri_28a24__.RAST.CDS.479 or Pseudomonas_stutzeri_28a24__.RAST.CDS.3351. Rhea 24023; KEGG R01086; MetaNetX MNXR95948.
- L-aspartate + ATP + L-glutamine + Water -> AMP + L-asparagine + L-glutamate + proton + Diphosphate in the cytoplasm. Asparagine Synthase (Glutamine-Hydrolysing) (EC 6.3.5.4), encoded by Pseudomonas_stutzeri_28a24__.RAST.CDS.1640. Rhea 12231; KEGG R00578; MetaNetX MNXR96059.
- 2-Oxoglutarate + L-aspartate <-> L-glutamate + Oxaloacetate in the cytoplasm. Aspartate Transaminase (EC 2.6.1.1), encoded by Pseudomonas_stutzeri_28a24__.RAST.CDS.2073 or Pseudomonas_stutzeri_28a24__.RAST.CDS.1701 or Pseudomonas_stutzeri_28a24__.RAST.CDS.2052 or Pseudomonas_stutzeri_28a24__.RAST.CDS.1351 or Pseudomonas_stutzeri_28a24__.RAST.CDS.3763 or Pseudomonas_stutzeri_28a24__.RAST.CDS.821. Rhea 21827; KEGG R00355; MetaNetX MNXR96079.
- L-aspartate -> Fumarate + Ammonium in the cytoplasm. L-aspartase (EC 4.3.1.1), encoded by Pseudomonas_stutzeri_28a24__.RAST.CDS.4155. Rhea 16604; KEGG R00490; MetaNetX MNXR96099.

Genes: Pseudomonas_stutzeri_28a24__.RAST.CDS.3627, Pseudomonas_stutzeri_28a24__.RAST.CDS.479, Pseudomonas_stutzeri_28a24__.RAST.CDS.3351, Pseudomonas_stutzeri_28a24__.RAST.CDS.1098, Pseudomonas_stutzeri_28a24__.RAST.CDS.1640, Pseudomonas_stutzeri_28a24__.RAST.CDS.4155, Pseudomonas_stutzeri_28a24__.RAST.CDS.2073, Pseudomonas_stutzeri_28a24__.RAST.CDS.1701, Pseudomonas_stutzeri_28a24__.RAST.CDS.2052, Pseudomonas_stutzeri_28a24__.RAST.CDS.1351, Pseudomonas_stutzeri_28a24__.RAST.CDS.3763, Pseudomonas_stutzeri_28a24__.RAST.CDS.821, Pseudomonas_stutzeri_28a24__.RAST.CDS.438, Pseudomonas_stutzeri_28a24__.RAST.CDS.1979, Pseudomonas_stutzeri_28a24__.RAST.CDS.4273, Pseudomonas_stutzeri_28a24__.RAST.CDS.4294

Subsystem: Alanine and aspartate metabolism